A KEGG organism pathway
Organism: Anoxybacter fermentans (Prokaryotes > Bacteria > Clostridia > Anoxybacter)
Genes are placed on KEGG's reference pathway by orthology. The organism may not use every step.
Only part of this genome's gene assignments is listed here.

[Reaction sequence 1 (genes listed for only part of it)]
1) Acetyl-[acyl-carrier protein] + Malonyl-[acyl-carrier protein] => Acetoacetyl-[acp]. Acetyl-[acyl-carrier protein] + Malonyl-[acyl-carrier protein] <=> Acetoacetyl-[acp] + CO2 + Acyl-carrier protein (R04355, EC 2.3.1.179). Catalysed by 3-oxoacyl-[acyl-carrier-protein] synthase II: BBF96_04690.
2) Acetoacetyl-[acp] => (3R)-3-Hydroxybutanoyl-[acyl-carrier protein]. Reaction R04533.
3) (3R)-3-Hydroxybutanoyl-[acyl-carrier protein] => But-2-enoyl-[acyl-carrier protein]. (3R)-3-Hydroxybutanoyl-[acyl-carrier protein] <=> But-2-enoyl-[acyl-carrier protein] + H2O (R04428, EC 4.2.1.59). Catalysed by 3-hydroxyacyl-[acyl-carrier-protein] dehydratase: BBF96_11445.
4) But-2-enoyl-[acyl-carrier protein] => Butyryl-[acp]. Reaction R04429 or R04430.
5) Butyryl-[acp] + Malonyl-[acyl-carrier protein] => 3-Oxohexanoyl-[acp]. Butyryl-[acp] + Malonyl-[acyl-carrier protein] <=> 3-Oxohexanoyl-[acp] + CO2 + Acyl-carrier protein (R04952, EC 2.3.1.179). Catalysed by 3-oxoacyl-[acyl-carrier-protein] synthase II: BBF96_04690.
6) 3-Oxohexanoyl-[acp] => (3R)-3-Hydroxyhexanoyl-[acyl-carrier protein]. Reaction R04953.
7) (3R)-3-Hydroxyhexanoyl-[acyl-carrier protein] => trans-Hex-2-enoyl-[acp]. (3R)-3-Hydroxyhexanoyl-[acyl-carrier protein] <=> trans-Hex-2-enoyl-[acp] + H2O (R04954, EC 4.2.1.59). Catalysed by 3-hydroxyacyl-[acyl-carrier-protein] dehydratase: BBF96_11445.
8) trans-Hex-2-enoyl-[acp] => Hexanoyl-[acp]. Reaction R04955 or R04956.
9) Hexanoyl-[acp] + Malonyl-[acyl-carrier protein] => 3-Oxooctanoyl-[acp]. Hexanoyl-[acp] + Malonyl-[acyl-carrier protein] <=> 3-Oxooctanoyl-[acp] + CO2 + Acyl-carrier protein (R04957, EC 2.3.1.179). Catalysed by 3-oxoacyl-[acyl-carrier-protein] synthase II: BBF96_04690.
10) 3-Oxooctanoyl-[acp] => (3R)-3-Hydroxyoctanoyl-[acyl-carrier protein]. Reaction R04536.
11) (3R)-3-Hydroxyoctanoyl-[acyl-carrier protein] => trans-Oct-2-enoyl-[acp]. (3R)-3-Hydroxyoctanoyl-[acyl-carrier protein] <=> trans-Oct-2-enoyl-[acp] + H2O (R04537, EC 4.2.1.59). Catalysed by 3-hydroxyacyl-[acyl-carrier-protein] dehydratase: BBF96_11445.
12) trans-Oct-2-enoyl-[acp] => Octanoyl-[acp]. Reaction R04958 or R04959.
13) Octanoyl-[acp] + Malonyl-[acyl-carrier protein] => 3-Oxodecanoyl-[acp]. Octanoyl-[acp] + Malonyl-[acyl-carrier protein] <=> 3-Oxodecanoyl-[acp] + CO2 + Acyl-carrier protein (R04960, EC 2.3.1.179). Catalysed by 3-oxoacyl-[acyl-carrier-protein] synthase II: BBF96_04690.
14) 3-Oxodecanoyl-[acp] => (3R)-3-Hydroxydecanoyl-[acyl-carrier protein]. Reaction R04534.
15) (3R)-3-Hydroxydecanoyl-[acyl-carrier protein] => trans-Dec-2-enoyl-[acp]. (3R)-3-Hydroxydecanoyl-[acyl-carrier protein] <=> trans-Dec-2-enoyl-[acp] + H2O (R04535, EC 4.2.1.59). Catalysed by 3-hydroxyacyl-[acyl-carrier-protein] dehydratase: BBF96_11445.
16) trans-Dec-2-enoyl-[acp] => Decanoyl-[acp]. Reaction R04961 or R04962.
17) Decanoyl-[acp] + Malonyl-[acyl-carrier protein] => 3-Oxododecanoyl-[acp]. Decanoyl-[acp] + Malonyl-[acyl-carrier protein] <=> 3-Oxododecanoyl-[acp] + CO2 + Acyl-carrier protein (R04963, EC 2.3.1.179). Catalysed by 3-oxoacyl-[acyl-carrier-protein] synthase II: BBF96_04690.
18) 3-Oxododecanoyl-[acp] => (3R)-3-Hydroxydodecanoyl-[acyl-carrier protein]. Reaction R04964.
19) (3R)-3-Hydroxydodecanoyl-[acyl-carrier protein] => trans-Dodec-2-enoyl-[acp]. (3R)-3-Hydroxydodecanoyl-[acyl-carrier protein] <=> trans-Dodec-2-enoyl-[acp] + H2O (R04965, EC 4.2.1.59). Catalysed by 3-hydroxyacyl-[acyl-carrier-protein] dehydratase: BBF96_11445.
20) trans-Dodec-2-enoyl-[acp] => Dodecanoyl-[acyl-carrier protein]. Reaction R04724 or R04725.
21) Dodecanoyl-[acyl-carrier protein] + Malonyl-[acyl-carrier protein] => 3-Oxotetradecanoyl-[acp]. Dodecanoyl-[acyl-carrier protein] + Malonyl-[acyl-carrier protein] <=> 3-Oxotetradecanoyl-[acp] + CO2 + Acyl-carrier protein (R04726, EC 2.3.1.179). Catalysed by 3-oxoacyl-[acyl-carrier-protein] synthase II: BBF96_04690.
22) 3-Oxotetradecanoyl-[acp] => (3R)-3-Hydroxytetradecanoyl-[acyl-carrier protein]. Reaction R04566.
23) (3R)-3-Hydroxytetradecanoyl-[acyl-carrier protein] => trans-Tetradec-2-enoyl-[acp]. (3R)-3-Hydroxytetradecanoyl-[acyl-carrier protein] <=> trans-Tetradec-2-enoyl-[acp] + H2O (R04568, EC 4.2.1.59). Catalysed by 3-hydroxyacyl-[acyl-carrier-protein] dehydratase: BBF96_11445.
24) trans-Tetradec-2-enoyl-[acp] => Tetradecanoyl-[acp]. Reaction R04966 or R04967.
25) Tetradecanoyl-[acp] + Malonyl-[acyl-carrier protein] => 3-Oxohexadecanoyl-[acp]. Tetradecanoyl-[acp] + Malonyl-[acyl-carrier protein] <=> 3-Oxohexadecanoyl-[acp] + CO2 + Acyl-carrier protein (R04968, EC 2.3.1.179). Catalysed by 3-oxoacyl-[acyl-carrier-protein] synthase II: BBF96_04690.
26) 3-Oxohexadecanoyl-[acp] => (3R)-3-Hydroxypalmitoyl-[acyl-carrier protein]. Reaction R04543.
27) (3R)-3-Hydroxypalmitoyl-[acyl-carrier protein] => trans-Hexadec-2-enoyl-[acp]. (3R)-3-Hydroxypalmitoyl-[acyl-carrier protein] <=> trans-Hexadec-2-enoyl-[acp] + H2O (R04544, EC 4.2.1.59). Catalysed by 3-hydroxyacyl-[acyl-carrier-protein] dehydratase: BBF96_11445.
28) trans-Hexadec-2-enoyl-[acp] => Hexadecanoyl-[acp]. Reaction R04969 or R04970.

[Further reactions]
- Acetyl-CoA + Malonyl-[acyl-carrier protein] => Acetoacetyl-[acp]. Acetyl-CoA + Malonyl-[acyl-carrier protein] <=> Acetoacetyl-[acp] + CoA + CO2 (R10707, EC 2.3.1.180). Catalysed by 3-oxoacyl-[acyl-carrier-protein] synthase III: BBF96_04665.
- Hexadecanoic acid => Palmitoyl-CoA. ATP + Hexadecanoic acid + CoA <=> AMP + Palmitoyl-CoA + Diphosphate (R01280, EC 6.2.1.3). Catalysed by long-chain-fatty-acid---CoA ligase: BBF96_00915.
- Hexadecanoyl-[acp] => 3-Oxostearoyl-[acp]. Hexadecanoyl-[acp] + Malonyl-[acyl-carrier protein] <=> 3-Oxostearoyl-[acp] + Acyl-carrier protein + CO2 (R07762, EC 2.3.1.179). Catalysed by 3-oxoacyl-[acyl-carrier-protein] synthase II: BBF96_04690.
- (3R)-3-Hydroxyoctadecanoyl-[acyl-carrier protein] => (2E)-Octadecenoyl-[acp]. (3R)-3-Hydroxyoctadecanoyl-[acyl-carrier protein] <=> (2E)-Octadecenoyl-[acp] + H2O (R07764, EC 2.3.1.-, 4.2.1.-). Catalysed by 3-hydroxyacyl-[acyl-carrier-protein] dehydratase: BBF96_11445.

Name of this pathway: Fatty acid metabolism - Anoxybacter fermentans
KEGG pathway aft01212
Class: Pathway map

[Modules complete in this genome]
- beta-Oxidation, acyl-CoA synthesis (M00086)
- Fatty acid biosynthesis, elongation (M00083)
